One subsystem of Model Exported from COBRA Toolbox (emilpaulitz/PCM), a genome-scale metabolic model of an organism or community that the file does not name: 5 reactions and 1 gene.

1. 3-ureidopropanoate amidohydrolase
   H2O, water + H+, proton + 3-Ureidopropionate -> beta-Alanine + CO2, carbon dioxide + Ammonia  (chloroplast)
   Note: Evidence and GPR from Uniprot or BRENDA

2. 5,6-Dihydrouracil:NADP+ oxidoreductase
   Nicotinamide adenine dinucleotide phosphate + 5,6-Dihydrouracil -> Nicotinamide adenine dinucleotide phosphate - reduced + H+, proton + Uracil  (chloroplast)
   Genes: ATN13_3G27010

3. 5,6-Dihydrouracil:NADP+ oxidoreductase (reversible)
   Nicotinamide adenine dinucleotide phosphate - reduced + H+, proton + Uracil -> Nicotinamide adenine dinucleotide phosphate + 5,6-Dihydrouracil  (chloroplast)
   Genes: ATN13_3G27010

4. 5,6-dihydrouracil amidohydrolase
   H2O, water + 5,6-Dihydrouracil -> 3-Ureidopropionate  (chloroplast)
   Note: Evidence and GPR from Uniprot or BRENDA

5. 5,6-dihydrouracil amidohydrolase (reversible)
   3-Ureidopropionate -> H2O, water + 5,6-Dihydrouracil  (chloroplast)
   Note: Evidence and GPR from Uniprot or BRENDA

Subsystem: MetaCyc:uracil degradation I (reductive)